Dicarboxylic acid degradation in Yarrowia lipolytica CLIB122
Subsystem of 12918_2018_542_MOESM2_ESM (PNNL-CompBio/Yarrowia-Modeling), a genome-scale metabolic model of Yarrowia lipolytica CLIB122. It holds 24 reactions.

reaction | equation | compartment | EC | gene rule | PMID
ACOAODC16p: acyl-CoA oxidase (hexadecanedioyl-CoA), peroxisomal | O2 + Hexadecanedioyl-Coa => Hydrogen_peroxide + Enoyl-hexadecanedioyl-Coa | peroxisome | - | - | -
ECOAHDC16p: 3-hydroxyacyl-CoA dehydratase (3-hydroxyhexadecanedioyl-CoA), peroxisomal | H2O + Enoyl-hexadecanedioyl-Coa <=> Hydroxy-hexadecanedioyl-Coa | peroxisome | - | - | -
HACDDC16p: 3-hydroxyacyl-CoA dehydrogenase (3-oxohexadecanedioyl-CoA), peroxisomal | Nicotinamide adenine dinucleotide + Hydroxy-hexadecanedioyl-Coa <=> H + Nicotinamide adenine dinucleotide reduced + Oxo-hexadecanedioyl-Coa | peroxisome | - | - | -
ACACTDC16p: acetyl-CoA C-acetyltransferase (hexadecanedioyl-CoA), peroxisomal | Coenzyme_A + Oxo-hexadecanedioyl-Coa => Acetyl_CoA + Tetradecanedioyl-Coa | peroxisome | - | - | -
ACOAODC14p: acyl-CoA oxidase (tetradecanedioyl-CoA), peroxisomal | O2 + Tetradecanedioyl-Coa => Hydrogen_peroxide + Enoyl-tetradecanedioyl-Coa | peroxisome | - | - | -
ECOAHDC14p: 3-hydroxyacyl-CoA dehydratase (3-hydroxytetradecanedioyl-CoA), peroxisomal | H2O + Enoyl-tetradecanedioyl-Coa <=> Hydroxy-tetradecanedioyl-Coa | peroxisome | - | - | -
HACDDC14p: 3-hydroxyacyl-CoA dehydrogenase (3-oxotetradecanedioyl-CoA), peroxisomal | Nicotinamide adenine dinucleotide + Hydroxy-tetradecanedioyl-Coa <=> H + Nicotinamide adenine dinucleotide reduced + Oxo-tetradecanedioyl-Coa | peroxisome | - | - | -
ACACTDC14p: acetyl-CoA C-acetyltransferase (tetradecanedioyl-CoA), peroxisomal | Coenzyme_A + Oxo-tetradecanedioyl-Coa => Acetyl_CoA + Dodecanedioyl-Coa | peroxisome | - | - | -
ACOAODC12p: acyl-CoA oxidase (dodecanedioyl-CoA), peroxisomal | O2 + Dodecanedioyl-Coa => Hydrogen_peroxide + Enoyl-dodecanedioyl-Coa | peroxisome | - | - | -
ECOAHDC12p: 3-hydroxyacyl-CoA dehydratase (3-hydroxydodecanedioyl-CoA), peroxisomal | H2O + Enoyl-dodecanedioyl-Coa <=> Hydroxy-dodecanedioyl-Coa | peroxisome | - | - | -
HACDDC12p: 3-hydroxyacyl-CoA dehydrogenase (3-oxododecanedioyl-CoA), peroxisomal | Nicotinamide adenine dinucleotide + Hydroxy-dodecanedioyl-Coa <=> H + Nicotinamide adenine dinucleotide reduced + Oxo-dodecanedioyl-Coa | peroxisome | - | - | -
ACACTDC12p: acetyl-CoA C-acetyltransferase (dodecanedioyl-CoA), peroxisomal | Coenzyme_A + Oxo-dodecanedioyl-Coa => Acetyl_CoA + Decanedioyl-Coa | peroxisome | - | - | -
ACOAODC10p: acyl-CoA oxidase (decanedioyl-CoA), peroxisomal | O2 + Decanedioyl-Coa => Hydrogen_peroxide + Enoyl-decanedioyl-Coa | peroxisome | - | - | -
ECOAHDC10p: 3-hydroxyacyl-CoA dehydratase (3-hydroxydodecanedioyl-CoA), peroxisomal | H2O + Enoyl-decanedioyl-Coa <=> Hydroxy-decanedioyl-Coa | peroxisome | - | - | -
HACDDC10p: 3-hydroxyacyl-CoA dehydrogenase (3-oxodecanedioyl-CoA), peroxisomal | Nicotinamide adenine dinucleotide + Hydroxy-decanedioyl-Coa <=> H + Nicotinamide adenine dinucleotide reduced + Oxo-decanedioyl-Coa | peroxisome | - | - | -
ACACTDC10p: acetyl-CoA C-acetyltransferase (decanedioyl-CoA), peroxisomal | Coenzyme_A + Oxo-decanedioyl-Coa => Acetyl_CoA + Octanedioyl-Coa | peroxisome | - | - | -
ACOAODC8p: acyl-CoA oxidase (octanedioyl-CoA), peroxisomal | O2 + Octanedioyl-Coa => Hydrogen_peroxide + Enoyl-octanedioyl-Coa | peroxisome | - | - | -
ECOAHDC8p: 3-hydroxyacyl-CoA dehydratase (3-hydroxyoctanedioyl-CoA), peroxisomal | H2O + Enoyl-octanedioyl-Coa <=> Hydroxy-octanedioyl-Coa | peroxisome | - | - | -
HACDDC8p: 3-hydroxyacyl-CoA dehydrogenase (3-oxooctanedioyl-CoA), peroxisomal | Nicotinamide adenine dinucleotide + Hydroxy-octanedioyl-Coa <=> H + Nicotinamide adenine dinucleotide reduced + Oxo-octanedioyl-Coa | peroxisome | - | - | -
ACACTDC8p: acetyl-CoA C-acetyltransferase (octanedioyl-CoA), peroxisomal | Coenzyme_A + Oxo-octanedioyl-Coa => Acetyl_CoA + adipoyl-Coa | peroxisome | - | - | -
ACOAODC6p: acyl-CoA oxidase (adipoyl-CoA), peroxisomal | O2 + adipoyl-Coa => Hydrogen_peroxide + Enoyl-adipoyl-Coa | peroxisome | - | - | -
ECOAHDC6p: 3-hydroxyacyl-CoA dehydratase (3-hydroxyadipoyl-CoA), peroxisomal | H2O + Enoyl-adipoyl-Coa <=> Hydroxy-adipoyl-Coa | peroxisome | - | - | -
HACDDC6p: 3-hydroxyacyl-CoA dehydrogenase (3-oxoadipoyl-CoA), peroxisomal | Nicotinamide adenine dinucleotide + Hydroxy-adipoyl-Coa <=> H + Nicotinamide adenine dinucleotide reduced + Oxo-adipoyl-Coa | peroxisome | - | - | -
ACACTDC6p: acetyl-CoA C-acetyltransferase (adipoyl-CoA), peroxisomal | Coenzyme_A + Oxo-adipoyl-Coa => Acetyl_CoA + Succinyl_CoA | peroxisome | - | - | -